Nucleotide sugar metabolism in Streptococcus agalactiae MRI Z1 012
Subsystem of AGORA2 Streptococcus agalactiae MRI Z1 012, a genome-scale metabolic model of Streptococcus agalactiae MRI Z1 012, version 2.01. It holds 4 reactions and 7 genes.

1. CDP-3,6-dideoxy-D-glucose 2-epimerase (DDOGE)
   CDP-3,6-dideoxy-D-glucose <-> CDP-3,6-dideoxy-D-mannose  (cytosol)
   Genes: WP_000717629.1 or SAG0139_RS116995

2. Glucose-1-Phosphate Thymidylyltransferase (G1PTT), EC 2.7.7.24
   dTTP + D-Glucose 1-phosphate + H+ -> dTDP-glucose(2-) + Diphosphate  (cytosol)
   Genes: rfbA or SAG0139_RS0110750
   MetaNetX MNXR69063

3. DTDPglucose 4, 6-Dehydratase (TDPGDH), EC 4.2.1.46
   dTDP-glucose(2-) -> dTDP-4-dehydro-6-deoxy-alpha-D-glucose(2-) + H2O  (cytosol)
   Genes: SAG0139_RS112490
   MetaNetX MNXR5009

4. ATP:D-ribose-5-phosphate 1-phosphotransferase (R5PPT)
   ATP + alpha-D-Ribose 5-phosphate <-> ADP + H+ + D-Ribose 1,5-bisphosphate  (cytosol)
   Genes: SAG0139_RS115030 or WP_000068112.1